Cardiolipin Biosynthesis CL(18:1(9Z)/18:1(11Z)/20:0/20:4(8Z,11Z,14Z,17Z)) (SMP0099411, PW100434)

Organism: Drosophila melanogaster
Category: Metabolite Pathway / Metabolic

Summary
Cardiolipin (CL) is an important component of the inner mitochondrial membrane where it constitutes about 20% of the total lipid composition. It is essential for the optimal function of numerous enzymes that are involved in mitochondrial energy metabolism (Wikipedia). Cardiolipin biosynthesis occurs mainly in the mitochondria, but there also exists an alternative synthesis route for CDP-diacylglycerol that takes place in the endoplasmic reticulum. This second route may supplement this pathway. All membrane-localized enzymes are coloured dark green in the image. First, dihydroxyacetone phosphate (or glycerone phosphate) from glycolysis is used by the cytosolic enzyme glycerol-3-phosphate dehydrogenase [NAD(+)] to synthesize sn-glycerol 3-phosphate. Second, the mitochondrial outer membrane enzyme glycerol-3-phosphate acyltransferase esterifies an acyl-group to the sn-1 position of sn-glycerol 3-phosphate to form 1-acyl-sn-glycerol 3-phosphate (lysophosphatidic acid or LPA). Third, the enzyme 1-acyl-sn-glycerol-3-phosphate acyltransferase converts LPA into phosphatidic acid (PA or 1,2-diacyl-sn-glycerol 3-phosphate) by esterifying an acyl-group to the sn-2 position of the glycerol backbone. PA is then transferred to the inner mitochondrial membrane to continue cardiolipin synthesis. Fourth, magnesium-dependent phosphatidate cytidylyltransferase catalyzes the conversion of PA into CDP-diacylglycerol. Fifth, CDP-diacylglycerol--glycerol-3-phosphate 3-phosphatidyltransferase synthesizes phosphatidylglycerophosphate (PGP). Sixth, phosphatidylglycerophosphatase and protein-tyrosine phosphatase dephosphorylates PGP to form phosphatidylglycerol (PG). Last, cardiolipin synthase catalyzes the synthesis of cardiolipin by transferring a phosphatidyl group from a second CDP-diacylglycerol to PG. It requires a divalent metal cation cofactor.

Reactions and transport
1. NADH + Dihydroxyacetone phosphate + Hydrogen Ion => NAD + Glycerol 3-phosphate; catalysed by Glycerol-3-phosphate dehydrogenase [NAD(+)], cytoplasmic (Gpdh)
2. Oleoyl-CoA + Glycerol 3-phosphate => Coenzyme A + LPA(18:1(9Z)/0:0); catalysed by BcDNA.GH07066 (mino)
3. LPA(18:1(9Z)/0:0) + cis-Vaccenoyl-CoA => Coenzyme A + PA(18:1(9Z)/18:1(11Z)); catalysed by 1-acyl-sn-glycerol-3-phosphate acyltransferase (Agpat1)
4. Transport: PA(18:1(9Z)/18:1(11Z)) [Mitochondrial Outer Membrane] => PA(18:1(9Z)/18:1(11Z)) [Mitochondrial Inner Membrane]
5. Cytidine triphosphate + PA(18:1(9Z)/18:1(11Z)) => CDP-DG(18:1(9Z)/18:1(11Z)) + Pyrophosphate; catalysed by Phosphatidate cytidylyltransferase (CdsA-RA); EC 2.7.7.41
6. CDP-DG(18:1(9Z)/18:1(11Z)) + Glycerol 3-phosphate => Cytidine monophosphate + PGP(18:1(9Z)/18:1(11Z)); catalysed by CDP-diacylglycerol--glycerol-3-phosphate 3-phosphatidyltransferase (PL D); EC 2.7.8.5
7. Water + PGP(18:1(9Z)/18:1(11Z)) => PG(18:1(9Z)/18:1(11Z)) + Phosphate; catalysed by Phosphatidylglycerophosphatase and protein-tyrosine phosphatase 1 (PTPMT1)
8. PG(18:1(9Z)/18:1(11Z)) + CDP-DG(20:0/20:4(8Z,11Z,14Z,17Z)) => CL(18:1(9Z)/18:1(11Z)/20:0/20:4(8Z,11Z,14Z,17Z)) + Cytidine monophosphate; catalysed by Probable cardiolipin synthase (CMP-forming) (CLS)

Linked pathways
Glycolysis via Dihydroxyacetone phosphate

Proteins
Phosphatidate cytidylyltransferase (CdsA-RA, B6IDT4); BcDNA.GH07066 (mino, Q9Y137); 1-acyl-sn-glycerol-3-phosphate acyltransferase (Agpat1, Q9VYJ4); Glycerol-3-phosphate dehydrogenase [NAD(+)], cytoplasmic (Gpdh, Q9VML0); CDP-diacylglycerol--glycerol-3-phosphate 3-phosphatidyltransferase (PL D, Q9VE36); Phosphatidylglycerophosphatase and protein-tyrosine phosphatase 1 (PTPMT1, Q9VCI6); Probable cardiolipin synthase (CMP-forming) (CLS, Q9VBN4)

Metabolites
CDP-DG(18:1(9Z)/18:1(11Z)); CDP-DG(20:0/20:4(8Z,11Z,14Z,17Z)); CL(18:1(9Z)/18:1(11Z)/20:0/20:4(8Z,11Z,14Z,17Z)); Coenzyme A; Cytidine monophosphate; Cytidine triphosphate; Dihydroxyacetone phosphate; Glycerol 3-phosphate; Hydrogen Ion; LPA(18:1(9Z)/0:0); NAD; NADH; Oleoyl-CoA; PA(18:1(9Z)/18:1(11Z)); PG(18:1(9Z)/18:1(11Z)); PGP(18:1(9Z)/18:1(11Z)); Phosphate; Pyrophosphate; Water; cis-Vaccenoyl-CoA

References
PMID 21676256, PMID 22409430, PMID 21985965, PMID 10731132, PMID 12537568, PMID 12537572